Generic genome-scale metabolic model of Homo sapiens (QuantitativeBiology/ai-hackathon-humangem): Butanoate metabolism
Organism: Homo sapiens
12 reactions and 16 genes.

reaction | equation | compartment | EC | gene rule | PMID
MAR00719: phosphoglycerate dehydrogenase ((R)-2-hydroxyglutarate) | AKG + H+ + NADH → NAD+ + (R)-2-hydroxyglutarate | cytosol | 1.1.1.399 | PHGDH | 25406093
MAR01436: Acetoacetate:CoA ligase (AMP-forming) | acetoacetate + ATP + CoA → acetoacetyl-CoA + AMP + PPi | cytosol | 6.2.1.16 | AACS | 4073493
MAR01434: acetyl-CoA:acetyl-CoA C-acetyltransferase | acetoacetyl-CoA + CoA ⇌ 2 acetyl-CoA | cytosol | 2.3.1.9 | ACAT2 | 10064897, 10806397, 1121274, 11330060, 15733928, 1679347, 16927236, 17236799, 1735445, 1979337, 3194209, 6131897, 6378901, 7911016, 8241273
MAR03163: butanoyl-CoA:electron-transfer flavoprotein 2,3-oxidoreductase | butyryl-CoA + FAD → crotonyl-CoA + FADH2 | mitochondria | 1.3.8.7 | ACADS or ACADSB | 13295225, 3597357
MAR07709: (3R)-3-hydroxybutanoyl-CoA hydro-lyase | (R)-3-hydroxybutanoyl-CoA ⇌ crotonyl-CoA + H2O | mitochondria | 4.2.1.55 | ECHDC2 | -
MAR04461: (R)-3-Hydroxybutanoate:NAD+ oxidoreductase | (R)-3-hydroxybutanoate + NAD+ ⇌ acetoacetate + H+ + NADH | mitochondria | 1.1.1.30 | BDH1 or BDH2 | 1639787, 3355176, 3705199, 475768, 719045, 7686368, 8608144, 8679568
MAR04604: hydroxymethylglutaryl-CoA synthase (acetoacetyl-CoA) | acetoacetyl-CoA + acetyl-CoA + H2O → CoA + H+ + HMG-CoA | peroxisome | 2.3.3.10 | - | 11087424, 11108725, 1358203, 7893153
MAR05351: 2-hydroxybutyrate:NAD+ oxidoreductase | 2-hydroxybutyrate + NAD+ ⇌ 2-oxobutyrate + H+ + NADH | cytosol | 1.1.1.27 | LDHA or LDHB or LDHC or LDHAL6A | 26014429, 26059096
MAR20204: (R)-2-hydroxyglutarate:FAD oxidoreductase (D2HGDH) | FAD + (R)-2-hydroxyglutarate → AKG + FADH2 | mitochondria | 1.1.99.39 | D2HGDH | 15070399, 16037974, 31349060, 33431826
MAR20205: 2-oxoglutarate reductase ((S)-2-hydroxyglutarate-forming), mitochondrial | AKG + H+ + NADH → NAD+ + (S)-2-hydroxyglutarate | mitochondria | - | MDH2 | 17603759, 26212716, 27510037, 28263965, 42162436
MAR00718: (S)-2-hydroxyglutarate:ubiquinone oxidoreductase | ubiquinone + (S)-2-hydroxyglutarate → AKG + ubiquinol | mitochondria | 1.1.99.2 | L2HGDH | 15548604, 16005139, 17603759, 42203459, 42162436
MAR20206: 2-oxoglutarate reductase ((S)-2-hydroxyglutarate-forming), cytosolic | AKG + H+ + NADH → NAD+ + (S)-2-hydroxyglutarate | cytosol | - | LDHA or MDH1 | 26212717, 28263965, 27510037, 34012073, 17603759

Genes: L2HGDH, PHGDH, ACAT2, AACS, ACADS, ACADSB, BDH1, BDH2, LDHA, LDHB, LDHC, LDHAL6A, ECHDC2, D2HGDH, MDH2, MDH1